Nitrogen metabolism in Methylobacterium aquaticum
Subsystem of KBase model GCF_001548015.1, a genome-scale metabolic model of Methylobacterium aquaticum. It holds 8 reactions and 10 genes.
The model file names no subsystems; reactions are grouped by the subsystem or pathway that their identifiers have in BiGG, VMH, KEGG or MetaCyc, so a group may be only a fragment of its pathway.

1. carbonate hydro-lyase (carbon-dioxide-forming), EC 4.2.1.1
   H+ + H2CO3 <-> H2O + CO2  (cytosol)
   Genes: Maq22A_RS17470 and Maq22A_RS00940 and Maq22A_RS18555

2. Ammonia:ferredoxin oxidoreductase, EC 1.7.7.1
   2 H2O + NH3 + 6 Oxidizedferredoxin <-> 8 H+ + Nitrite + 6 Reducedferredoxin  (cytosol)
   Genes: Maq22A_RS02920

3. ammonium-hydroxide:NADP+ oxidoreductase, EC 1.6.6.-, 1.7.1.15, 1.7.1.4
   3 NADH + 5 H+ + Nitrite -> 2 H2O + 3 NAD + NH3  (cytosol)
   Genes: Maq22A_RS02925 and Maq22A_RS02930 and Maq22A_RS02915

4. Nitrite reductase (NAD(P)H), EC 1.7.1.4
   3 NADPH + 5 H+ + Nitrite -> 2 H2O + 3 NADP + NH3  (cytosol)
   Genes: Maq22A_RS02915

5. nitric oxide, NAD(P)H2:oxygen oxidoreductase, EC 1.14.12.17
   NADH + 2 O2 + 2 NO <-> NAD + H+ + 2 Nitrate  (cytosol)
   Genes: Maq22A_RS28675

6. nitric oxide, NADPH2:oxygen oxidoreductase, EC 1.14.12.17
   NADPH + 2 O2 + 2 NO <-> NADP + H+ + 2 Nitrate  (cytosol)
   Genes: Maq22A_RS28675

7. Cyanate C-N-lyase, EC 4.2.1.104
   H+ + H2CO3 + Cyanate <-> CO2 + Carbamate  (cytosol)
   Genes: Maq22A_RS31480 and Maq22A_RS25680

8. carbamate hydro-lyase, EC 3.5.1.110, 4.2.1.104
   2 H+ + Carbamate <-> CO2 + NH3  (cytosol)
   Genes: Maq22A_RS31480 and Maq22A_RS25680